AGORA2 Clostridioides difficile 050 P50 2011: Glutamate metabolism
Organism: Clostridioides difficile 050 P50 2011
11 reactions and 15 genes.

1. D-Glutamate hydro-lyase (cyclizing)
   D-Glutamate <=> 5-Oxo-D-proline + H2O  (cytosol)
   Genes: WP_003428637.1 or HMPREF1123_RS06185

2. glutamate racemase, EC 5.1.1.3
   D-Glutamate <=> L-glutamate  (cytosol)
   Genes: 997828.4.3051.peg

3. L-Alanine Transaminase, EC 2.6.1.2
   2-Oxoglutarate + L-alanine <=> L-glutamate + Pyruvate  (cytosol)
   Genes: 997828.4.3124.peg

4. ATP:L-glutamate 1-phosphotransferase
   ATP + L-glutamate + H+ <=> ADP + L-Glutamyl 1-phosphate  (cytosol)
   Genes: KNZ77_RS15745 [WP_003429565.1] or HMPREF1123_RS10630

5. Glutamine Synthetase, EC 6.3.1.2
   ATP + L-glutamate + Ammonium => ADP + L-glutamine + H+ + phosphate  (cytosol)
   Genes: 997828.4.3119_20.peg

6. glutaminase, EC 1.4.1.13, 1.4.7.1, 3.5.1.2, 3.5.1.38, 4.3.3.6, 6.3.4.2, 6.3.5.2, 6.3.5.4, 6.3.5.5
   L-glutamine + H2O => L-glutamate + Ammonium  (cytosol)
   Genes: 997828.4.2101.peg

7. Glutamate Decarboxylase, EC 4.1.1.15
   L-glutamate + H+ => 4-Aminobutanoate + CO2  (cytosol)
   Genes: WP_004453555.1 or WP_003427634.1 or HMPREF1123_RS13305

8. 4-aminobutyrate transaminase, EC 2.6.1.19
   4-Aminobutanoate + 2-Oxoglutarate => L-glutamate + Succinic semialdehyde  (cytosol)

9. L-Glutamate:NADP+ oxidoreductase (transaminating), EC 1.4.1.13
   2 L-glutamate + NADP+ <=> 2-Oxoglutarate + L-glutamine + H+ + NADPH  (cytosol)
   Genes: unknown gene and (HMPREF1123_RS01720 or HMPREF1123_RS13015)

10. glutamate synthase (NADH2), EC 1.4.1.13
   2-Oxoglutarate + L-glutamine + H+ + NADH => 2 L-glutamate + NAD+  (cytosol)
   Genes: 997828.4.1204_1.peg or 997828.4.3523_1.peg

11. 1-pyrroline-5-carboxylate dehydrogenase, EC 1.5.1.12
   1-Pyrroline-5-carboxylate + 2 H2O + NAD+ => L-glutamate + H+ + NADH  (cytosol)

Genes: 997828.4.3124.peg, KNZ77_RS15745, HMPREF1123_RS10630, 997828.4.3119_20.peg, WP_004453555.1, WP_003427634.1, HMPREF1123_RS13305, WP_003428637.1, HMPREF1123_RS06185, 997828.4.2101.peg, HMPREF1123_RS01720, HMPREF1123_RS13015, 997828.4.3051.peg, 997828.4.1204_1.peg, 997828.4.3523_1.peg